Thiamine metabolism in Mediterraneibacter gnavus ATCC 29149
Subsystem of Ruminococcus (TobyL98/RP2_gutFBA), a genome-scale metabolic model of Mediterraneibacter gnavus ATCC 29149. It holds 8 reactions and 9 genes.

1. 4-amino-5-hydroxymethyl-2-methylpyrimidine synthetase (AHMMPS)
   H2O + 5-amino-1-(5-phospho-D-ribosyl)imidazole => phosphate + 4-Amino-5-hydroxymethyl-2-methylpyrimidine + glycolaldehyde + 0.5 O2  (cytosol)
   Genes: 411470.6.peg.3095

2. hydroxymethylpyrimidine kinase (ATP) (HMPK1), EC 2.7.1.49
   ATP + 4-Amino-5-hydroxymethyl-2-methylpyrimidine => H+ + ADP + 4-Amino-2-methyl-5-phosphomethylpyrimidine  (cytosol)
   Genes: 411470.6.peg.1034

3. phosphomethylpyrimidine kinase (PMPK), EC 2.7.4.7
   ATP + 4-Amino-2-methyl-5-phosphomethylpyrimidine => ADP + 2-Methyl-4-amino-5-hydroxymethylpyrimidine diphosphate  (cytosol)
   Genes: 411470.6.peg.1034

4. thiamine-phosphate diphosphorylase (TMPPP), EC 2.5.1.3
   H+ + 4-Methyl-5-(2-phosphoethyl)-thiazole + 2-Methyl-4-amino-5-hydroxymethylpyrimidine diphosphate => Diphosphate + Thiamin monophosphate  (cytosol)
   Genes: 411470.6.peg.1036

5. thiamine-phosphate kinase (TMPK), EC 2.7.4.16
   ATP + Thiamin monophosphate => ADP + Thiamine diphosphate  (cytosol)
   Genes: 411470.6.peg.2406

6. hydroxyethylthiazole kinase (HETZK), EC 2.7.1.50
   ATP + 4-Methyl-5-(2-hydroxyethyl)-thiazole => H+ + ADP + 4-Methyl-5-(2-phosphoethyl)-thiazole  (cytosol)
   Genes: 411470.6.peg.1037

7. thiazole phosphate synthesis (THZPSN)
   ATP + L-cysteine + 1-deoxy-D-xylulose 5-phosphate + L-tyrosine => H2O + H+ + CO2 + AMP + Diphosphate + L-alanine + 4-Methyl-5-(2-phosphoethyl)-thiazole + 4-Hydroxy-benzyl alcohol  (cytosol)
   Genes: 411470.6.peg.1522 or 411470.6.peg.1764 or 411470.6.peg.3124

8. Thiamin pyrophosphokinase (EC 2.7.6.2) (TMDPK)
   ATP + Thiamin => H+ + AMP + Thiamine diphosphate  (cytosol)
   Genes: 411470.6.peg.3023

Genes: 411470.6.peg.3095, 411470.6.peg.1037, 411470.6.peg.1034, 411470.6.peg.1522, 411470.6.peg.1764, 411470.6.peg.3124, 411470.6.peg.3023, 411470.6.peg.2406, 411470.6.peg.1036